A KEGG organism pathway
Organism: Orrella daihaiensis (Prokaryotes > Bacteria > Betaproteobacteria > Orrella)
Derived from the reference map by orthology, which does not show that the pathway is active here.
Only part of this genome's gene assignments is listed here.

Reactions:
- Sulfate => Adenylyl sulfate. ATP + Sulfate <=> Diphosphate + Adenylyl sulfate (R00529, EC 2.7.7.4). Catalysed by bifunctional enzyme CysN/CysC: cysN (DHf2319_06285); sulfate adenylyltransferase subunit 2: cysD (DHf2319_06290).
- Adenylyl sulfate => 3'-Phosphoadenylyl sulfate. ATP + Adenylyl sulfate <=> ADP + 3'-Phosphoadenylyl sulfate (R00509, EC 2.7.1.25). Catalysed by bifunctional enzyme CysN/CysC: cysN.
- Thiosulfate => Sulfate. Thiosulfate + 5 H2O + 8 Ferricytochrome c <=> 2 Sulfate + 8 Ferrocytochrome c + 10 H+ (R10151). Catalysed by L-cysteine S-thiosulfotransferase: soxA (DHf2319_09405); L-cysteine S-thiosulfotransferase: soxX (DHf2319_09400); S-sulfosulfanyl-L-cysteine sulfohydrolase: soxB (DHf2319_09395); sulfane dehydrogenase subunit SoxC: soxC (DHf2319_09425); sulfur-oxidizing protein SoxY: soxY (DHf2319_09415); sulfur-oxidizing protein SoxZ: soxZ (DHf2319_09410); S-disulfanyl-L-cysteine oxidoreductase SoxD: DHf2319_09420.
- Hydrogen sulfide => Sulfur. Hydrogen sulfide + 2 Ferricytochrome c <=> Sulfur + 2 Ferrocytochrome c + 2 H+ (R09499, EC 1.8.2.3). Catalysed by sulfide dehydrogenase [flavocytochrome c] flavoprotein chain: DHf2319_09440.

Name of this pathway: Sulfur cycle - Orrella daihaiensis
KEGG pathway odh01320
Class: Pathway map

Modules complete in this genome:
- Cysteine biosynthesis, serine => cysteine (M00021)
- Sulfur oxidation, SOX system, thiosulfate => sulfate (M00595)
